76123.5 (emmamglass/Bacterial_Pathogens_GENRE_Database): Fructose and mannose metabolism
Organism: Hoylesella enoeca
12 reactions and 21 genes.
The model file names no subsystems; reactions are grouped by the subsystem or pathway that their identifiers have in BiGG, VMH, KEGG or MetaCyc, so a group may be only a fragment of its pathway.
The model names genes by KEGG entries, such as peo:AS203_01630. These are probably homologs, not this organism's own genes.

1. D-Fructose 1-phosphate D-glyceraldehyde-3-phosphate-lyase (rxn38459_c), EC 4.1.2.13
   D-fructose-1-phosphate <=> D-Glyceraldehyde + Glycerone-phosphate  (cytosol)
   Genes: peo:AS203_01630 or peo:AS203_00030

2. Mannose-1-Phosphate Guanylyltransferase (rxn33633_c), EC 2.7.7.13
   D-Mannose1-phosphate + GTP => GDP-mannose + PPi  (cytosol)
   Genes: peo:AS203_00830 or paro:CUV01_17495 or ful:C4N20_04100 or pmuc:ING2E5A_0838 or arc:ABLL_2688 or peo:AS203_04560

3. GDP-D-mannose 4,6-dehydratase (rxn38114_c), EC 4.2.1.47
   GDP-mannose => H2O + GDP-4-dehydro-D-rhamnose  (cytosol)
   Genes: peo:AS203_04555

4. GDP-L-fucose synthase (rxn32399_c), EC 1.1.1.271
   GDP-4-dehydro-D-rhamnose + NADPH + H+ <=> GDP-L-fucose + NADP  (cytosol)
   Genes: peo:AS203_04550

5. L-fucose:NAD+ 1-oxidoreductase (rxn14044_c), EC 1.1.1.122
   L-Fucose + NAD <=> L-Fucono-1,5-lactone + NADH + H+  (cytosol)
   Genes: sof:NCTC11214_00914

6. beta-D-Fructan fructohydrolase (rxn15088_c), EC 3.2.1.80
   Levan + H2O <=> D-Fructose  (cytosol)
   Genes: bvs:BARVI_03215

7. ATP:D-fructose 6-phosphotransferase (rxn32658_c), EC 2.7.1.1, 2.7.1.4
   D-Fructose + ATP <=> ADP + 6-O-phosphonato-beta-D-fructofuranose + H+  (cytosol)
   Genes: peo:AS203_11330

8. D-mannose-6-phosphate aldose-ketose-isomerase (rxn32684_c), EC 5.3.1.8
   D-mannose-6-phosphate <=> 6-O-phosphonato-beta-D-fructofuranose  (cytosol)
   Genes: cap:CLDAP_30300 or paro:CUV01_17495 or nab:B1sIIB91_02610 or arc:ABLL_2688 or peo:AS203_08910

9. Diphosphate:Beta-D-Fructose-6-Phosphate 1-Phosphotransferase (rxn15298_c), EC 2.7.1.90
   PPi + 6-O-phosphonato-beta-D-fructofuranose <=> Phosphate + H+ + 1,6-di-O-phosphonato-beta-D-fructofuranose  (cytosol)
   Genes: peo:AS203_05915

10. D-Allose-6-Phosphate Aldose-Ketose-Isomerase (rxn08113_c), EC 5.3.1.-
   D-Allose 6-phosphate <=> Allulose 6-phosphate  (cytosol)
   Genes: peo:AS203_09150 or pcay:FRD00_24375

11. D-Mannose 6-phosphate 1,6-phosphomutase (rxn32754_c), EC 5.4.2.8
   D-Mannose1-phosphate <=> D-mannose-6-phosphate  (cytosol)
   Genes: peo:AS203_08680

12. ATP:6-deoxy-L-galactose 1-phosphotransferase (rxn02262_c), EC 2.7.1.52
   L-Fucose + ATP <=> L-Fucose 1-phosphate + ADP + H+  (cytosol)
   Genes: sus:Acid_0569

Genes: peo:AS203_11330, peo:AS203_04550, cap:CLDAP_30300, paro:CUV01_17495, nab:B1sIIB91_02610, arc:ABLL_2688, peo:AS203_08910, peo:AS203_01630, peo:AS203_00030, peo:AS203_00830, ful:C4N20_04100, pmuc:ING2E5A_0838, peo:AS203_04560, sof:NCTC11214_00914, bvs:BARVI_03215, peo:AS203_09150, pcay:FRD00_24375, peo:AS203_08680, peo:AS203_04555, peo:AS203_05915, sus:Acid_0569